Glutathione metabolism - Yersinia pseudotuberculosis EP2/+
KEGG pathway ypr00480
Organism: Yersinia pseudotuberculosis EP2/+ (Prokaryotes > Bacteria > Enterobacteria > Yersinia)
Projected from a reference pathway through KEGG orthologs, so not all of it need apply to this organism.
Class: Metabolism > Metabolism of other amino acids

Glutathione biosynthesis, glutamate => glutathione (module M00118, complete in this genome):
1) L-Glutamate => gamma-L-Glutamyl-L-cysteine. ATP + L-Glutamate + L-Cysteine <=> ADP + Orthophosphate + gamma-L-Glutamyl-L-cysteine (R00894, EC 6.3.2.2). Catalysed by glutamate---cysteine ligase: gshA (BZ20_1224).
2) gamma-L-Glutamyl-L-cysteine => Glutathione. ATP + gamma-L-Glutamyl-L-cysteine + Glycine <=> ADP + Orthophosphate + Glutathione (R00497, EC 6.3.2.3). Catalysed by glutathione synthase: gshB (BZ20_2989).

Further reactions:
  5-Oxoproline => L-Glutamate. ATP + 5-Oxoproline + 2 H2O <=> ADP + Orthophosphate + L-Glutamate (R00251, EC 3.5.2.9). Catalysed by 5-oxoprolinase (ATP-hydrolysing) subunit A: BZ20_3265; 5-oxoprolinase (ATP-hydrolysing) subunit B: BZ20_3263; 5-oxoprolinase (ATP-hydrolysing) subunit C: BZ20_3264.
  NADPH + Glutathione disulfide => NADP+ + Glutathione. 2 Glutathione + NADP+ <=> Glutathione disulfide + NADPH + H+ (R00115, EC 1.8.1.7). Catalysed by glutathione reductase (NADPH): gor (BZ20_2274).
  Glutathione => Glutathione disulfide. Hydrogen peroxide + 2 Glutathione <=> Glutathione disulfide + 2 H2O (R00274, EC 1.11.1.9). Catalysed by glutathione peroxidase: BZ20_3911.
  Glutathione => Cys-Gly + L-Glutamate. Glutathione + H2O <=> Cys-Gly + L-Glutamate (R00494, EC 3.4.19.13). Catalysed by gamma-glutamyltranspeptidase / glutathione hydrolase: ggt (BZ20_1122).
  Cys-Gly => Glycine + L-Cysteine. Cys-Gly + H2O <=> L-Cysteine + Glycine (R00899, EC 3.4.11.1, 3.4.11.2, 3.4.11.23, 3.4.13.-). Catalysed by leucyl aminopeptidase: pepA (BZ20_1575); aminopeptidase N: pepN (BZ20_534); dipeptidase D: pepD (BZ20_1150); PepB aminopeptidase: pepB (BZ20_3357).
  Glutathione + L-Amino acid => (5-L-Glutamyl)-L-amino acid + Cys-Gly. Glutathione + L-Amino acid <=> Cys-Gly + (5-L-Glutamyl)-L-amino acid (R01262, EC 2.3.2.2). Catalysed by gamma-glutamyltranspeptidase / glutathione hydrolase: ggt.
  RX + Glutathione => R-S-Glutathione. RX + Glutathione <=> Halide + R-S-Glutathione (R03522, EC 2.5.1.18). Catalysed by glutathione S-transferase: gstB (BZ20_3969), BZ20_634.
  R-S-Glutathione => R-S-Cysteinylglycine + L-Glutamate. R-S-Glutathione + H2O <=> R-S-Cysteinylglycine + L-Glutamate (R03916, EC 2.3.2.2). Catalysed by gamma-glutamyltranspeptidase / glutathione hydrolase: ggt.
  R-S-Cysteinylglycine => S-Substituted L-cysteine + Glycine. R-S-Cysteinylglycine + H2O <=> S-Substituted L-cysteine + Glycine (R04951, EC 3.4.11.1, 3.4.11.2, 3.4.11.23, 3.4.13.-). Catalysed by leucyl aminopeptidase: pepA; aminopeptidase N: pepN; dipeptidase D: pepD; PepB aminopeptidase: pepB.
  Glutathione => Glutathione disulfide. 2 Glutathione + ROOH <=> Glutathione disulfide + H2O + ROH (R12578, EC 1.11.1.27). Catalysed by glutathione-dependent peroxiredoxin: BZ20_2003.
  NADP+ => NADPH. Isocitrate + NADP+ <=> 2-Oxoglutarate + CO2 + NADPH + H+ (R00267, EC 1.1.1.42). Catalysed by isocitrate dehydrogenase: icd (BZ20_3773).
  NADP+ => NADPH. 6-Phospho-D-gluconate + NADP+ <=> D-Ribulose 5-phosphate + CO2 + NADPH + H+ (R01528, EC 1.1.1.44). Catalysed by 6-phosphogluconate dehydrogenase: gnd (BZ20_411).
  NADP+ => NADPH. beta-D-Glucose 6-phosphate + NADP+ <=> D-Glucono-1,5-lactone 6-phosphate + NADPH + H+ (R02736, EC 1.1.1.363, 1.1.1.49). Catalysed by glucose-6-phosphate 1-dehydrogenase: zwf (BZ20_63).
  L-Ornithine => Putrescine. L-Ornithine <=> Putrescine + CO2 (R00670, EC 4.1.1.17). Catalysed by ornithine decarboxylase: BZ20_2963.
  Putrescine => Spermidine. S-Adenosylmethioninamine + Putrescine <=> 5'-Methylthioadenosine + Spermidine (R01920, EC 2.5.1.16). Catalysed by spermidine synthase: speE (BZ20_1365).
  Cadaverine => Aminopropylcadaverine. S-Adenosylmethioninamine + Cadaverine <=> 5'-Methylthioadenosine + Aminopropylcadaverine (R08359, EC 2.5.1.16). Catalysed by spermidine synthase: speE.

Modules complete in this genome:
  Glutathione biosynthesis, glutamate => glutathione (M00118)
